AGORA2 Streptococcus mutans TCI 294: Tetrahydrobiopterin metabolism
Organism: Streptococcus mutans TCI 294
3 reactions and 3 genes.

1. 6, 7-Dihydropteridine Reductase (DHPR), EC 1.5.1.34
   6,7-dihydrobiopterin + proton + Nicotinamide adenine dinucleotide - reduced → Nicotinamide adenine dinucleotide + 5,6,7,8-tetrahydrobiopterin  (cytosol)
   Genes: KCE_RS0105600 or KCE_RS0107160

2. GTP Cyclohydrolase I (GTPCI), EC 3.5.4.16
   GTP + Water → 7,8-dihydroneopterin 3-triphosphate(4-) + Formate + proton  (cytosol)
   Genes: KCE_RS0104320

3. NADPH:6, 7-Dihydropteridine Oxidoreductase Ec:1.5.1.34 (r0398)
   6,7-dihydrobiopterin + proton + Nicotinamide adenine dinucleotide phosphate - reduced → Nicotinamide adenine dinucleotide phosphate + 5,6,7,8-tetrahydrobiopterin  (cytosol)
   Genes: KCE_RS0107160 or KCE_RS0105600